Organism: Saccharomyces cerevisiae S288C
Source: YMDB

## Proteins
Probable 1-acyl-sn-glycerol-3-phosphate acyltransferase (SLC1, YDL052C, P33333); Glycerol-3-phosphate O-acyltransferase 1 (GPT1, YBL011W, P32784); Glycerol-3-phosphate O-acyltransferase 2 (GPT2, YKR067W, P36148); Lysophospholipid acyltransferase (ALE1, YOR175C, Q08548); CDP-diacylglycerol--glycerol-3-phosphate 3-phosphatidyltransferase (PGS1, YCL004W, P25578); Phosphatidate cytidylyltransferase (CDS1, YBR029C, P38221); Cardiolipin synthase (CRD1, YDL142C, Q07560); Lipase 5 (TGL5, YOR081C, Q12043); Lipase 4 (TGL4, YKR089C, P36165); Phosphatidylglycerophosphatase GEP4, mitochondrial (GEP4, YHR100C, P38812); Taz1p (N1NWI7); Cld1p (N1P9W4); Mitochondrial distribution and morphology protein 35 (MDM35, YKL053C-A, O60200); Mitochondrial distribution and morphology protein 10 (MDM10, YAL010C, P18409); Maintenance of mitochondrial morphology protein 1 (MMM1, YLL006W, P41800); Mitochondrial distribution and morphology protein 34 (MDM34, YGL219C, P53083); Phosphatidate cytidylyltransferase, mitochondrial (TAM41, YGR046W, P53230); Protein UPS1, mitochondrial (UPS1, YLR193C, Q05776); Lysophosphatidic acid:oleoyl-CoA acyltransferase 1 (LOA1, YPR139C, Q06508); Mitochondrial distribution and morphology protein 12 (MDM12, YOL009C, Q92328)

## Metabolites
Coenzyme A; Glycerol 3-phosphate; Pyrophosphate; LPA(16:0/0:0); Cytidine triphosphate; Palmityl-CoA; Dihydroxyacetone phosphate; Cytidine monophosphate; NADPH; NADP; hexadec-2-enoyl-CoA; palmitoyl-CoA; hydron; water; phosphate; PA(16:0/16:1(9Z)); CL(14:1(11Z)/16:1(9Z)/20:1(11Z)/20:1(11Z)); 1-MLCL(0:0/16:0/16:0/16:0); 2-MLCL(16:0/16:0/16:0/0:0); CDP-DG(14:1(11Z)/16:1(9Z)); CDP-DG(20:1(11Z)/20:1(11Z)); PA(14:1(11Z)/16:1(9Z)); PGP(14:1(11Z)/16:1(9Z)); PG(14:1(11Z)/16:1(9Z)); Glycerone phosphate

## Reactions of these enzymes among the pathway's metabolites
1. PA(14:1(11Z)/16:1(9Z)) + Hydrogen Ion + Cytidine triphosphate => Pyrophosphate + CDP-DG(14:1(11Z)/16:1(9Z)); enzyme: Phosphatidate cytidylyltransferase (CDS1), Phosphatidate cytidylyltransferase, mitochondrial (TAM41)
2. CDP-DG(14:1(11Z)/16:1(9Z)) + Glycerol 3-phosphate => PGP(14:1(11Z)/16:1(9Z)) + Hydrogen Ion + Cytidine monophosphate; enzyme: CDP-diacylglycerol--glycerol-3-phosphate 3-phosphatidyltransferase (PGS1)
3. PGP(14:1(11Z)/16:1(9Z)) + Water => Phosphate + PG(14:1(11Z)/16:1(9Z)); enzyme: Phosphatidylglycerophosphatase GEP4, mitochondrial (GEP4)
4. PG(14:1(11Z)/16:1(9Z)) + CDP-DG(20:1(11Z)/20:1(11Z)) => Cytidine monophosphate + Hydrogen Ion + CL(14:1(11Z)/16:1(9Z)/20:1(11Z)/20:1(11Z)); enzyme: Cardiolipin synthase (CRD1)
5. CL(14:1(11Z)/16:1(9Z)/20:1(11Z)/20:1(11Z)) => 1-MLCL(0:0/16:0/16:0/16:0); enzyme: Cld1p (N1P9W4)
6. 2-MLCL(16:0/16:0/16:0/0:0) => CL(14:1(11Z)/16:1(9Z)/20:1(11Z)/20:1(11Z)); enzyme: Taz1p (N1NWI7)

Pathway: Cardiolipin Biosynthesis CL(14:1(11Z)/16:1(9Z)/20:1(11Z)/20:1(11Z)) (PW010225)